Pentose phosphate pathway - Paraburkholderia phytofirmans OLGA172
KEGG pathway buz00030
Organism: Paraburkholderia phytofirmans OLGA172 (Prokaryotes > Bacteria > Betaproteobacteria > Paraburkholderia)
Projected from a reference pathway through KEGG orthologs, so not all of it need apply to this organism.
Class: Metabolism > Carbohydrate metabolism

[Pentose phosphate pathway (Pentose phosphate cycle) (module M00004, complete in this genome)]
1. beta-D-Glucose 6-phosphate => D-Glucono-1,5-lactone 6-phosphate. beta-D-Glucose 6-phosphate + NADP+ <=> D-Glucono-1,5-lactone 6-phosphate + NADPH + H+ (R02736, EC 1.1.1.363, 1.1.1.49). Catalysed by glucose-6-phosphate 1-dehydrogenase: AYM40_03900, AYM40_34810, AYM40_24635. Alternatively: beta-D-Glucose 6-phosphate + NAD+ <=> D-Glucono-1,5-lactone 6-phosphate + NADH + H+ (R10907, EC 1.1.1.363). Catalysed by glucose-6-phosphate 1-dehydrogenase: AYM40_03900, AYM40_34810, AYM40_24635.
2. D-Glucono-1,5-lactone 6-phosphate => 6-Phospho-D-gluconate. D-Glucono-1,5-lactone 6-phosphate + H2O <=> 6-Phospho-D-gluconate (R02035, EC 3.1.1.31). Catalysed by 6-phosphogluconolactonase: AYM40_03895; 6-phosphogluconolactonase: AYM40_04510.
3. 6-Phospho-D-gluconate => D-Ribulose 5-phosphate. 6-Phospho-D-gluconate + NADP+ <=> D-Ribulose 5-phosphate + CO2 + NADPH + H+ (R01528, EC 1.1.1.44). Catalysed by 6-phosphogluconate dehydrogenase: AYM40_27010, AYM40_31430. Alternatively: 6-Phospho-D-gluconate + NAD+ <=> D-Ribulose 5-phosphate + CO2 + NADH + H+ (R10221, EC 1.1.1.343). Catalysed by 6-phosphogluconate dehydrogenase: AYM40_27010, AYM40_31430.
4. D-Ribulose 5-phosphate <=> D-Xylulose 5-phosphate (R01529, EC 5.1.3.1). Catalysed by ribulose-phosphate 3-epimerase: AYM40_18265.
5. From the product of step 3: D-Ribulose 5-phosphate <=> D-Ribose 5-phosphate. D-Ribose 5-phosphate <=> D-Ribulose 5-phosphate (R01056, EC 5.3.1.6). Catalysed by ribose 5-phosphate isomerase A: AYM40_11780.
6. D-Ribose 5-phosphate + D-Xylulose 5-phosphate <=> Sedoheptulose 7-phosphate + D-Glyceraldehyde 3-phosphate. Sedoheptulose 7-phosphate + D-Glyceraldehyde 3-phosphate <=> D-Ribose 5-phosphate + D-Xylulose 5-phosphate (R01641, EC 2.2.1.1). Catalysed by transketolase: AYM40_17670, AYM40_03160, AYM40_03165, AYM40_27045, AYM40_34245, AYM40_34265, AYM40_34270, AYM40_04755, AYM40_04760.
7. Sedoheptulose 7-phosphate + D-Glyceraldehyde 3-phosphate <=> D-Erythrose 4-phosphate + D-Fructose 6-phosphate (R08575, EC 2.2.1.2). Catalysed by transaldolase: AYM40_04445.
8. D-Erythrose 4-phosphate + D-Xylulose 5-phosphate <=> D-Fructose 6-phosphate + D-Glyceraldehyde 3-phosphate. D-Fructose 6-phosphate + D-Glyceraldehyde 3-phosphate <=> D-Erythrose 4-phosphate + D-Xylulose 5-phosphate (R01067, EC 2.2.1.1). Catalysed by transketolase: AYM40_17670, AYM40_03160, AYM40_03165, AYM40_27045, AYM40_34245, AYM40_34265, AYM40_34270, AYM40_04755, AYM40_04760.
9. D-Fructose 6-phosphate <=> alpha-D-Glucose 6-phosphate. alpha-D-Glucose 6-phosphate <=> D-Fructose 6-phosphate (R13199, EC 5.3.1.9). Catalysed by glucose-6-phosphate isomerase: AYM40_11030.
10. alpha-D-Glucose 6-phosphate <=> beta-D-Glucose 6-phosphate (R02739, EC 5.3.1.9). Catalysed by glucose-6-phosphate isomerase: AYM40_11030.

[Entner-Doudoroff pathway, glucose-6P => glyceraldehyde-3P + pyruvate (module M00008, complete in this genome)]
1. beta-D-Glucose 6-phosphate => D-Glucono-1,5-lactone 6-phosphate. Reaction R02736 (AYM40_03900, AYM40_34810, AYM40_24635), as in step 1 of module M00004.
2. D-Glucono-1,5-lactone 6-phosphate => 6-Phospho-D-gluconate. Reaction R02035 (AYM40_03895, AYM40_04510), as in step 2 of module M00004.
3. 6-Phospho-D-gluconate => 2-Dehydro-3-deoxy-6-phospho-D-gluconate. 6-Phospho-D-gluconate <=> 2-Dehydro-3-deoxy-6-phospho-D-gluconate + H2O (R02036, EC 4.2.1.12). Catalysed by phosphogluconate dehydratase: AYM40_17580.
4. 2-Dehydro-3-deoxy-6-phospho-D-gluconate <=> D-Glyceraldehyde 3-phosphate + Pyruvate (R05605, EC 4.1.2.14). Catalysed by 2-dehydro-3-deoxyphosphogluconate aldolase / (4S)-4-hydroxy-2-oxoglutarate aldolase: AYM40_17575.

[Formaldehyde assimilation, ribulose monophosphate pathway (module M00345, partly present)]
1. D-Ribulose 5-phosphate + Formaldehyde <=> D-arabino-Hex-3-ulose 6-phosphate. Reaction R05338. No gene is listed for this step.
2. D-arabino-Hex-3-ulose 6-phosphate <=> D-Fructose 6-phosphate. Reaction R05339. No gene is listed for this step.
3. D-Fructose 6-phosphate => D-Fructose 1,6-bisphosphate. ATP + D-Fructose 6-phosphate <=> ADP + D-Fructose 1,6-bisphosphate (R00756, EC 2.7.1.11). Catalysed by 6-phosphofructokinase 2: AYM40_35740.
4. D-Fructose 1,6-bisphosphate <=> D-Glyceraldehyde 3-phosphate. D-Fructose 1,6-bisphosphate <=> Glycerone phosphate + D-Glyceraldehyde 3-phosphate (R01068, EC 4.1.2.13). Catalysed by fructose-bisphosphate aldolase, class I: AYM40_34540; fructose-bisphosphate aldolase, class II: AYM40_17030.

[Further reactions]
- D-Ribose 5-phosphate <=> 5-Phospho-alpha-D-ribose 1-diphosphate. ATP + D-Ribose 5-phosphate <=> AMP + 5-Phospho-alpha-D-ribose 1-diphosphate (R01049, EC 2.7.6.1). Catalysed by ribose-phosphate pyrophosphokinase: AYM40_01660.
- 2-Dehydro-3-deoxy-D-gluconate => 2-Dehydro-3-deoxy-6-phospho-D-gluconate. ATP + 2-Dehydro-3-deoxy-D-gluconate <=> ADP + 2-Dehydro-3-deoxy-6-phospho-D-gluconate (R01541, EC 2.7.1.45). Catalysed by 2-dehydro-3-deoxygluconokinase: AYM40_08975.
- D-Xylulose 5-phosphate => D-Glyceraldehyde 3-phosphate. D-Xylulose 5-phosphate + Orthophosphate <=> Acetyl phosphate + D-Glyceraldehyde 3-phosphate + H2O (R01621, EC 4.1.2.9). Catalysed by xylulose-5-phosphate/fructose-6-phosphate phosphoketolase: AYM40_23930.
- D-Fructose 1,6-bisphosphate => D-Fructose 6-phosphate. D-Fructose 1,6-bisphosphate + H2O <=> D-Fructose 6-phosphate + Orthophosphate (R00762, EC 3.1.3.11). Catalysed by fructose-1,6-bisphosphatase I: AYM40_15440.
- alpha-D-Glucose 6-phosphate <=> beta-D-Fructose 6-phosphate (R02740, EC 5.3.1.9). Catalysed by glucose-6-phosphate isomerase: AYM40_11030.
- D-Gluconic acid => 6-Phospho-D-gluconate. ATP + D-Gluconic acid <=> ADP + 6-Phospho-D-gluconate (R01737, EC 2.7.1.12). Catalysed by gluconokinase: AYM40_17565.
- D-Gluconic acid <=> 2-Keto-D-gluconic acid. D-Gluconic acid + NADP+ <=> 2-Keto-D-gluconic acid + NADPH + H+ (R01739, EC 1.1.1.215). Catalysed by glyoxylate/hydroxypyruvate/2-ketogluconate reductase: AYM40_14785, AYM40_08985.
- D-Gluconic acid => 2-Keto-D-gluconic acid. D-Gluconic acid + FAD <=> 2-Keto-D-gluconic acid + FADH2 (R01741, EC 1.1.99.3). Catalysed by gluconate 2-dehydrogenase alpha chain: AYM40_29340; gluconate 2-dehydrogenase gamma chain: AYM40_29345.
- D-Glucose => D-Glucono-1,5-lactone. D-Glucose + Quinone <=> D-Glucono-1,5-lactone + Hydroquinone (R00305, EC 1.1.5.9). Catalysed by glucose dehydrogenase: AYM40_22290.
- D-Glucono-1,5-lactone => D-Gluconic acid. D-Glucono-1,5-lactone + H2O <=> D-Gluconic acid (R01519, EC 3.1.1.17). Catalysed by gluconolactonase: AYM40_23365.
- D-Ribose <=> D-Ribose 5-phosphate. ATP + D-Ribose <=> ADP + D-Ribose 5-phosphate (R01051, EC 2.7.1.15). Catalysed by ribokinase: AYM40_30850.
- alpha-D-Ribose 1-phosphate <=> D-Ribose 5-phosphate (R01057, EC 5.4.2.2). Catalysed by phosphoglucomutase: AYM40_28455; phosphomannomutase / phosphoglucomutase: AYM40_03500.
- Deoxyribose <=> 2-Deoxy-D-ribose 5-phosphate. 2-Deoxy-D-ribose 5-phosphate + ADP <=> Deoxyribose + ATP (R02750, EC 2.7.1.15). Catalysed by ribokinase: AYM40_30850.
- D-Ribose 1,5-bisphosphate => 5-Phospho-alpha-D-ribose 1-diphosphate. D-Ribose 1,5-bisphosphate + ATP <=> 5-Phospho-alpha-D-ribose 1-diphosphate + ADP (R06836, EC 2.7.4.23). Catalysed by ribose 1,5-bisphosphokinase: AYM40_31260.

[Modules complete in this genome]
- Pentose phosphate pathway (Pentose phosphate cycle) (M00004)
- PRPP biosynthesis, ribose-5P => PRPP (M00005)
- Pentose phosphate pathway, oxidative phase, glucose-6P => ribulose-5P (M00006)
- Pentose phosphate pathway, non-oxidative phase, fructose-6P => ribose-5P (M00007)
- Entner-Doudoroff pathway, glucose-6P => glyceraldehyde-3P + pyruvate (M00008)
